Generic genome-scale metabolic model of Homo sapiens (WalhoutLab/eFPA): Fatty acid oxidation (part 1 of 3)
Organism: Homo sapiens
538 reactions and 70 genes.

- ocosatetraenoylcarnitine [cytosol] ⇌ ocosatetraenoylcarnitine [mitochondria]. Transport into the Mitochondria (Carnitine), encoded by SLC25A20.
- H2O + NAD+ + 2(S)-pristanal → 2 H+ + NADH + pristanic acid in the cytosol. Aldehyde Dehydrogenase (Pristanal, NAD), encoded by ALDH3A2. PMID 11591435, 8528251.
- ATP + CoA + pristanic acid → AMP + PPi + Pristanoyl Coenzyme A in the cytosol. Fatty-Acid- Coenzyme A Ligase (EC 6.2.1.3), encoded by SLC27A2. PMID 11591435.
- ATP + CoA + pristanic acid ⇌ AMP + PPi + (2R)-pristanoyl-CoA in the cytosol. RE3079 (EC 1.14.13.30), no gene assigned. PMID 11356164.
- eicosanoylcarnitine [cytosol] ⇌ eicosanoylcarnitine [mitochondria]. Transport into the Mitochondria (Carnitine), encoded by SLC25A20.
- L-palmitoylcarnitine [cytosol] ⇌ L-palmitoylcarnitine [mitochondria]. C160 Transport into the Mitochondria, encoded by SLC25A20. PMID 14598172.
- palmitoleoyl-carnitine [cytosol] ⇌ palmitoleoyl-carnitine [mitochondria]. C161 Transport into the Mitochondria (EC 2.3.1.21), encoded by SLC25A20.
- stearoylcarnitine [cytosol] ⇌ stearoylcarnitine [mitochondria]. C180 Transport into the Mitochondria, encoded by SLC25A20. PMID 14598172.
- arachidonyl-carnitine [cytosol] ⇌ arachidonyl-carnitine [mitochondria]. Arachidonic Acid Transport into the Mitochondria, encoded by SLC25A20. PMID 14598172.
- docosahexaenoylcarnitine [cytosol] ⇌ docosahexaenoylcarnitine [mitochondria]. C226 Transport into the Mitochondria, no gene assigned. PMID 14598172.
- (7Z,10Z,13Z,16Z,19Z)-docosapentaenoylcarnitine [cytosol] ⇌ (7Z,10Z,13Z,16Z,19Z)-docosapentaenoylcarnitine [mitochondria]. Transport into the Mitochondria (Carnitine), encoded by SLC25A20.
- (4Z,7Z,10Z,13Z,16Z)-docosapentaenoylcarnitine [cytosol] ⇌ (4Z,7Z,10Z,13Z,16Z)-docosapentaenoylcarnitine [mitochondria]. Transport into the Mitochondria (Carnitine) (EC 3.5.4.12), encoded by SLC25A20.
- eicosatrienoylcarnitine [cytosol] ⇌ eicosatrienoylcarnitine [mitochondria]. Transport into the Mitochondria (Carnitine), encoded by SLC25A20.
- 2,6-dimethylheptanoyl-carnitine [cytosol] ⇌ 2,6-dimethylheptanoyl-carnitine [mitochondria]. Transport of 2, 6 Dimethylheptanoyl Carnitine, Mitochondrial (EC 2.5.1.1), no gene assigned.
- 4,8-dimethylnonanoylcarnitine [cytosol] ⇌ 4,8-dimethylnonanoylcarnitine [mitochondria]. 4, 8 Dimethylnonanoyl Carnitine Transport, Mitochondrial (EC 2.3.1.21), no gene assigned. PMID 9299016, 9819701.
- (8Z,11Z,14Z,17Z)-eicosatetraenoylcarnitine [cytosol] ⇌ (8Z,11Z,14Z,17Z)-eicosatetraenoylcarnitine [mitochondria]. Transport of 8Z,11Z,14Z,17Z-Eicosatetraenoylcarnitine, Mitochondrial, encoded by SLC25A20.
- H2O + Cis-Tetradec-7-Enoyl-[Acyl-Carrier Protein] (N-C14:1) ⇌ (9E)-tetradecenoic acid + [ACP] + H+ in the cytosol. Fatty-Acyl-Acp Hydrolase (EC 3.1.2.14), encoded by OLAH. PMID 9159116.
- H2O + Cis-Hexadec-9-Enoyl-[Acyl-Carrier Protein] (N-C16:1) ⇌ [ACP] + H+ + palmitolate in the cytosol. Fatty-Acyl-Acp Hydrolase (EC 3.1.2.14), encoded by OLAH. PMID 9159116.
- H2O + Octadecanoyl-ACP (N-C18:0ACP) ⇌ [ACP] + H+ + stearate in the cytosol. Fatty-Acyl-Acp Hydrolase (EC 3.1.2.14), encoded by OLAH. PMID 9159116.
- H2O + Cis-Octadec-11-Enoyl-[Acyl-Carrier Protein] (N-C18:1) ⇌ [ACP] + H+ + oleate in the cytosol. Fatty-Acyl-Acp Hydrolase (EC 3.1.2.14), encoded by OLAH. PMID 9159116.
- H2O + Linoleic Acid ACP (All Cis) ⇌ [ACP] + H+ + linoleate in the cytosol. Fatty-Acyl-Acp Hydrolase (EC 3.1.2.14), no gene assigned. PMID 9159116.
- H2O + Linoelaidic Acid ACP (All Trans) ⇌ (6Z,9Z)-octadecadienoic acid + [ACP] + H+ in the cytosol. Fatty-Acyl-Acp Hydrolase (EC 3.1.2.14), no gene assigned. PMID 9159116.
- H2O + Octadecynoyl-ACP (N-C18:2ACP) ⇌ [ACP] + H+ + Octadecadienoate (N-C18:2) in the cytosol. Fatty-Acyl-Acp Hydrolase (EC 3.1.2.14), encoded by OLAH. PMID 9159116.
- ATP + CoA + stearate → AMP + PPi + stearoyl-CoA in the cytosol. Long-Chain-Fatty-Acid---Coa Ligase (EC 6.2.1.3), encoded by ACSL4 or ACSL3 or ACSBG2 or SLC27A2 or ACSL1 or ACSL6 or ACSL5. PMID 8584017. Closed in the default model.
- ATP + CoA + palmitolate → AMP + PPi + (2E)-hexadecenoyl-CoA in the cytosol. Long-Chain-Fatty-Acid---Coa Ligase (EC 6.2.1.3), encoded by ACSL4 or ACSL3 or ACSBG2 or SLC27A2 or ACSL1 or ACSL6 or ACSL5. PMID 8584017.
- L-carnitine + (2E)-hexadecenoyl-CoA ⇌ CoA + hexadecenoylcarnitine(9) in the cytosol. Carnitine O-Palmitoyltransferase (EC 2.3.1.21), encoded by CPT1A or CPT1C or CPT1B.
- hexadecenoylcarnitine(9) [cytosol] ⇌ hexadecenoylcarnitine(9) [mitochondria]. C161 Transport into the Mitochondria (EC 2.3.1.21), encoded by SLC25A20.
- CoA + hexadecenoylcarnitine(9) ⇌ (2E)-hexadecenoyl-CoA + L-carnitine in the mitochondria. C161 Transport into the Mitochondria (EC 2.3.1.21), encoded by CPT2.
- (2E)-hexadecenoyl-CoA + 4 CoA + 3 FAD + 4 H2O + 4 NAD+ → 4 acetyl-CoA + 3 FADH2 + 4 H+ + 4 NADH + octanoyl-CoA in the mitochondria. Beta Oxidation Fatty Acid (EC 4.2.1.74), encoded by ACADM or ACADS.
- CoA + 3-Oxo-Cis-8-Tetradecenoyl Coenzyme A ⇌ acetyl-CoA + Cis-6-Dodecenoyl Coenzyme A in the mitochondria. Acetyl Coenzyme A C-Acyltransferase (EC 2.3.1.16), encoded by HADHA or HADHB or ACAA2. PMID 10407780, 7775433.
- O2 + Cis-6-Dodecenoyl Coenzyme A → H2O2 + trans,cis-lauro-2,6-dienoyl-CoA in the mitochondria. Acyl Coenzyme A Oxidase (EC 1.3.3.6), encoded by ACOX1. PMID 11356164, 7775433.
- 3 CoA + 3 FAD + 3 H2O + 3 NAD+ + octanoyl-CoA → 4 acetyl-CoA + 3 FADH2 + 3 H+ + 3 NADH in the mitochondria. Beta Oxidation of Med/Long Chain Fatty Acid (EC 1.3.99.3), encoded by ACADM or ACADS. PMID 2565344, 3035565.
- NADP+ + octanoyl-CoA ⇌ (2E)-octenoyl-CoA + H+ + NADPH in the mitochondria. Trans-Oct-2-Enoyl Coenzyme A Reductase (EC 1.3.1.38), encoded by PECR or MECR. PMID 12654921.
- octanoyl-CoA + ubiquinone → (2E)-octenoyl-CoA + ubiquinol in the mitochondria. Acyl-CoA Oxidase (EC 1.3.3.6), encoded by ACOX3 or ACOX1. PMID 17603022, 1774065, 3597357, 6240978, 7876265.
- CoA + FAD + H2O + NAD+ + octanoyl-CoA → acetyl-CoA + FADH2 + H+ + hexanoyl-CoA + NADH in the mitochondria. Fatty Acid Beta Oxidation (C8->C6), Mitochondrial, encoded by ACADM and ECHS1 and HADH and ACAA2. PMID 20195903, 20490924.
- (2E)-hexenoyl-CoA + H+ + NADPH ⇌ hexanoyl-CoA + NADP+ in the mitochondria. Trans-Hex-2-Enoyl Coenzyme A Reductase (EC 1.3.1.38), encoded by PECR or MECR. PMID 12654921.
- hexanoyl-CoA + ubiquinone → (2E)-hexenoyl-CoA + ubiquinol in the mitochondria. Acyl-CoA Oxidase (EC 1.3.3.6), encoded by ACOX3 or ACOX1. PMID 17603022, 1774065, 3597357, 6240978, 7876265.
- (2E)-hexenoyl-CoA + CoA + H2O + NAD+ → acetyl-CoA + butyryl-CoA + H+ + NADH in the mitochondria. Fatty Acid Beta Oxidation (C6:1->C4:0), Mitochondrial, encoded by ECHS1 and HADH and ACAA2. PMID 20195903, 20490924.
- butyryl-CoA + CoA + FAD + H2O + NAD+ → 2 acetyl-CoA + FADH2 + H+ + NADH in the mitochondria. Fatty Acid Beta Oxidation (C4->C2), Mitochondrial, encoded by ACADS and ECHS1 and HADH and ACAA2. PMID 20195903, 20490924.
- CoA + FAD + H2O + hexanoyl-CoA + NAD+ → acetyl-CoA + butyryl-CoA + FADH2 + H+ + NADH in the mitochondria. Fatty Acid Beta Oxidation (C6->C4), Mitochondrial, encoded by ACADM and ECHS1 and HADH and ACAA2. PMID 20195903, 20490924.
- H2O + hexanoyl-CoA → CoA + H+ + Hexanoate (N-C6:0) in the mitochondria. Acyl-Coenzyme A Hydrolase, Mitochondrial, no gene assigned.
- NADP+ + palmitoyl-CoA ⇌ (2E)-hexadecenoyl-CoA + H+ + NADPH in the mitochondria. Trans-Hexadec-2-Enoyl Coenzyme A Reductase (EC 1.3.1.38), encoded by PECR or MECR. PMID 12654921.
- CoA + octadecenoylcarnitine(5) ⇌ L-carnitine + oleoyl-CoA in the mitochondria. Transport of Octadecenoyl Coenzyme A into Mitochondrial Matrix (EC 2.3.1.21), encoded by CPT2. PMID 1528846, 1988962.
- (9E)-octadecenoylcarnitine + CoA ⇌ (2E)-octadecenoyl-CoA + L-carnitine in the mitochondria. Carnitine Transferase (EC 2.6.1.1), encoded by CPT2.
- (2E)-octadecenoyl-CoA + 5 CoA + 4 FAD + 5 H2O + 5 NAD+ → 5 acetyl-CoA + 4 FADH2 + 5 H+ + 5 NADH + octanoyl-CoA in the mitochondria. Beta Oxidation Fatty Acid (EC 4.2.1.74), encoded by ACADM or ACADS.
- CoA + hexacosanoylcarnitine ⇌ L-carnitine + hexacosanoyl-CoA in the mitochondria. Carnitine Transferase, encoded by CPT2.
- CoA + tetracosanoylcarnitine ⇌ L-carnitine + tetracosanoyl-CoA in the mitochondria. Transport into the Mitochondria (Carnitine), encoded by CPT2.
- CoA + Alpha-Linolenyl Carnitine ⇌ L-carnitine + linolenoyl-CoA in the mitochondria. Carnitine Transferase, encoded by CPT2.
- CoA + (15Z)-tetracosenoylcarnitine ⇌ L-carnitine + (15Z)-tetracosenoyl-CoA in the mitochondria. Carnitine Transferase (EC 2.1.1.28), encoded by CPT2.
- CoA + (9Z,12Z,15Z,18Z,21Z)-tetracosapentaenoylcarnitine ⇌ L-carnitine + (9Z,12Z,15Z,18Z,21Z)-tetracosapentaenoyl-CoA in the mitochondria. Carnitine Transferase, encoded by CPT2.
- CoA + (6Z,9Z,12Z,15Z,18Z)-tetracosapentaenoylcarnitine ⇌ L-carnitine + (6Z,9Z,12Z,15Z,18Z)-tetracosapentaenoyl-CoA in the mitochondria. Carnitine Transferase, encoded by CPT2.
- CoA + (9Z,12Z,15Z,18Z)-tetracosatetraenoylcarnitine ⇌ L-carnitine + (9Z,12Z,15Z,18Z)-tetracosatetraenoyl-CoA in the mitochondria. Carnitine Transferase (EC 3.6.1.15), encoded by CPT2.
- L-carnitine [mitochondria] + propanoyl-CoA [cytosol] ⇌ L-carnitine [cytosol] + propanoyl-CoA [mitochondria]. Active Transport, no gene assigned. PMID 12133002, 4475632, 5810070.
- L-carnitine + oleoyl-CoA ⇌ CoA + octadecenoylcarnitine(5) in the cytosol. Transport of Octadecenoyl Coenzyme A into Mitochondrial Matrix (EC 2.3.1.21), encoded by CPT1A or CPT1C or CPT1B. PMID 1988962.
- octadecenoylcarnitine(5) [cytosol] ⇌ octadecenoylcarnitine(5) [mitochondria]. C181 Transport into the Mitochondria (EC 2.3.1.21), encoded by SLC25A20. PMID 14598172.
- CoA + octadecenoylcarnitine(5) ⇌ L-carnitine + oleoyl-CoA in the cytosol. Carnitine Octadecenoyl Transferase, no gene assigned. PMID 21749716.
- (2E)-octadecenoyl-CoA + L-carnitine ⇌ (9E)-octadecenoylcarnitine + CoA in the cytosol. Carnitine O-Palmitoyltransferase (EC 2.3.1.21), encoded by CPT1A or CPT1C or CPT1B.
- (9E)-octadecenoylcarnitine [cytosol] ⇌ (9E)-octadecenoylcarnitine [mitochondria]. Transport of (9E)-Octadecenoylcarnitine, Mitochondrial (EC 2.3.1.21), encoded by SLC25A20.
- L-carnitine + linolenoyl-CoA ⇌ CoA + Alpha-Linolenyl Carnitine in the cytosol. Carnitine O-Palmitoyltransferase (EC 2.3.1.21), encoded by CPT1A or CPT1C or CPT1B.
- Alpha-Linolenyl Carnitine [cytosol] ⇌ Alpha-Linolenyl Carnitine [mitochondria]. Transport into the Mitochondria (Carnitine), encoded by SLC25A20.
- L-carnitine + R Total 2 Coenzyme A → CoA + R Total 2 Carnitine in the cytosol. Carnitine Fatty-Acyl Transferase (EC 2.3.1.21), encoded by CPT1A or CPT1C or CPT1B. PMID 1988962. Closed in the default model.
- R Total 2 Carnitine [cytosol] → R Total 2 Carnitine [mitochondria]. R Group Transport into the Mitochondria (EC 1.7.14.1), encoded by SLC25A20. PMID 14598172. Closed in the default model.
- CoA + R Total 2 Carnitine → L-carnitine + R Total 2 Coenzyme A in the mitochondria. R Group Transport into the Mitochondria (EC 1.7.14.1), encoded by CPT2. PMID 11274214, 1528846, 1988962. Closed in the default model.
- CoA + 11-Octadecenoyl Carnitine ⇌ L-carnitine + 11-Octadecenoyl Coenzyme A in the mitochondria. Transport of 11-Octadecenoyl Carnitine into the Mitochondrial Matrix, encoded by CPT2.
- CoA + Octadecenoyl Carnitine (Hypothetical, Position Of Double Bond Unknown) ⇌ L-carnitine + Octadecenoyl Coenzyme A in the mitochondria. Transport of Octadecenoyl Coenzyme A into Mitochondrial Matrix, encoded by CPT2.
- FAD + H2O + Octadecenoyl Coenzyme A → FADH2 + 3-Hydroxyoctadecenoyl Coenzyme A in the mitochondria. Fatty Acid Beta Oxidation (C18:1->C18:1Oh), Mitochondrial, encoded by ACADVL and HADHA. PMID 9510849.
- 3-Hydroxyoctadecenoyl Coenzyme A [mitochondria] ⇌ 3-Hydroxyoctadecenoyl Coenzyme A [cytosol]. Transport of 3-Hydroxyoctadecenoylcoa from Mitochondria into the Cytosol, encoded by DBI. PMID 20511713, 11859412, 16908521, 8001684.
- L-carnitine + 3-Hydroxyoctadecenoyl Coenzyme A ⇌ CoA + 3-Hydroxy-Octadecenoyl Carnitine in the cytosol. Production of 3-Hydroxyoctadecenoylcarnitinec, encoded by CPT1A or CPT1C or CPT1B.
- 3-Hydroxy-Octadecenoyl Carnitine [cytosol] → 3-Hydroxy-Octadecenoyl Carnitine [extracellular]. Transport of 3-Hydroxy-Octadecenoyl Carnitine into Extra Cellular Space, no gene assigned.
- 5 CoA + 4 FAD + 5 H2O + 5 NAD+ + 11-Octadecenoyl Coenzyme A → 5 acetyl-CoA + 4 FADH2 + 5 H+ + 5 NADH + octanoyl-CoA in the mitochondria. Beta Oxidation Fatty Acid (EC 4.2.1.74), encoded by ACADM or ACADS.
- CoA + FAD + H2O + NAD+ + 11-Octadecenoyl Coenzyme A → acetyl-CoA + FADH2 + H+ + NADH + palmitoleoyl-CoA in the mitochondria. Fatty Acid Beta Oxidation (C18:1->C16:1), Mitochondrial, encoded by ACADVL and HADHA and HADHB. PMID 20195903, 20490924.
- 4 CoA + 3 FAD + 4 H2O + 4 NAD+ + palmitoleoyl-CoA → 4 acetyl-CoA + 3 FADH2 + 4 H+ + 4 NADH + octanoyl-CoA in the mitochondria. Beta Oxidation Fatty Acid (EC 4.2.1.74), encoded by ACADM or ACADS.
- CoA + FAD + H2O + NAD+ + palmitoleoyl-CoA → acetyl-CoA + FADH2 + H+ + NADH + 7-Tetradecenoyl Coenzyme A in the mitochondria. Fatty Acid Beta Oxidation (C16:1->C14:1), Mitochondrial, encoded by ACADVL and HADHA and HADHB. PMID 20195903, 20490924.
- CoA + FAD + H2O + NAD+ + 7-Tetradecenoyl Coenzyme A → acetyl-CoA + FADH2 + H+ + NADH + 5-Dodecenoyl Coenzyme A in the mitochondria. Fatty Acid Beta Oxidation (C14:1->C12:1), Mitochondrial, encoded by ACADVL and HADHA and HADHB. PMID 20195903, 20490924.
- CoA + FAD + H2O + NAD+ + 5-Dodecenoyl Coenzyme A → acetyl-CoA + FADH2 + H+ + NADH + trans-3-decenoyl-CoA in the mitochondria. Fatty Acid Beta Oxidation (C12:1->C10:1), Mitochondrial, encoded by ACADM and ECHS1 and HADH and ACAA2. PMID 20195903, 20490924.
- FAD + H2O + 7-Tetradecenoyl Coenzyme A → FADH2 + 3-Hydroxy Tetradecenoyl-7 Coenzyme A in the mitochondria. Fatty Acid Beta Oxidation (C14:1->C14:1Oh), Mitochondrial, encoded by ACADVL and HADHA. PMID 21281499.
- 3-Hydroxy Tetradecenoyl-7 Coenzyme A [mitochondria] ⇌ 3-Hydroxy Tetradecenoyl-7 Coenzyme A [cytosol]. Transport of 3-Hydroxytetradecenoyl Coenzyme A from Mitochondria into Cytosol, encoded by DBI. PMID 20511713, 11859412, 16908521, 8001684.
- L-carnitine + 3-Hydroxy Tetradecenoyl-7 Coenzyme A ⇌ CoA + 3-Hydroxy Tetradecenoyl-7-Carnitine in the cytosol. Production of 3-Hydroxytetradecenoyl Carnitine, encoded by CPT1A or CPT1C or CPT1B. PMID 21281499.
- 3-Hydroxy Tetradecenoyl-7-Carnitine [cytosol] → 3-Hydroxy Tetradecenoyl-7-Carnitine [extracellular]. Excretion of 3-Hydroxy Tetradecenoyl-7-Carnitine, no gene assigned. PMID 21281499.
- FAD + H2O + palmitoleoyl-CoA → FADH2 + 3-Hydroxyhexadecenoyl Coenzyme A in the mitochondria. Production of 3-Hydroxyhexadecenoylcoa, encoded by ACADVL and HADHA. PMID 9510849.
- 3-Hydroxyhexadecenoyl Coenzyme A [mitochondria] ⇌ 3-Hydroxyhexadecenoyl Coenzyme A [cytosol]. Transport of 3-Hydroxyhexadecenoylcoa from Mitochondria into the Cytosol, encoded by DBI. PMID 20511713, 11859412, 16908521, 8001684.
- L-carnitine + 3-Hydroxyhexadecenoyl Coenzyme A ⇌ CoA + 3-Hydroxyhexadecenoylcarnitine in the cytosol. Production of 3-Hydroxyhexadecenoylcarnitine, encoded by CPT1A or CPT1C or CPT1B.
- 3-Hydroxyhexadecenoylcarnitine [cytosol] → 3-Hydroxyhexadecenoylcarnitine [extracellular]. Transport of 3-Hydroxyhexadecenoyl Carnitine into Extra Cellular Space, no gene assigned.
- L-carnitine + R Total 3 Coenzyme A → CoA + R Total 3 Carnitine in the cytosol. Carnitine Fatty-Acyl Transferase (EC 2.3.1.21), encoded by CPT1A or CPT1C or CPT1B. PMID 1988962. Closed in the default model.
- R Total 3 Carnitine [cytosol] → R Total 3 Carnitine [mitochondria]. R Group Transport into the Mitochondria (EC 5.3.1.6), encoded by SLC25A20. PMID 14598172. Closed in the default model.
- CoA + R Total 3 Carnitine → L-carnitine + R Total 3 Coenzyme A in the mitochondria. R Group Transport into the Mitochondria (EC 5.1.3.1), encoded by CPT2. PMID 11274214, 1528846, 1988962. Closed in the default model.
- L-carnitine + R Total Coenzyme A → CoA + R Total Carnitine in the cytosol. Carnitine Fatty-Acyl Transferase (EC 2.3.1.21), encoded by CPT1A or CPT1C or CPT1B. PMID 1988962. Closed in the default model.
- R Total Carnitine [cytosol] → R Total Carnitine [mitochondria]. R Group Transport into the Mitochondria, encoded by SLC25A20. PMID 14598172. Closed in the default model.
- CoA + R Total Carnitine → L-carnitine + R Total Coenzyme A in the mitochondria. R Group Transport into the Mitochondria, encoded by CPT2. PMID 11274214, 1528846, 1988962. Closed in the default model.
- decanoyl-CoA + L-carnitine ⇌ CoA + Decanoyl Carnitine in the cytosol. Production of Decanoylcarnitine, encoded by CPT1A or CPT1C or CPT1B. PMID 18767270, 18075239.
- Decanoyl Carnitine [cytosol] → Decanoyl Carnitine [extracellular]. Transport of Decanoyl Carnitine into Extra Cellular Space, no gene assigned.
- L-carnitine + Decenoyl Coenzyme A ⇌ CoA + Decenoyl Carnitine in the cytosol. Production of Decenoylcarnitine, encoded by CPT1A or CPT1C or CPT1B. PMID 7551818.
- Decenoyl Carnitine [cytosol] → Decenoyl Carnitine [extracellular]. Transport of Decenoyl Carnitine into Extra Cellular Space, no gene assigned.
- L-carnitine + Decadienoyl Coenzyme A ⇌ CoA + Decadienoyl Carnitine in the cytosol. Production of Decadienoylcarnitine, encoded by CPT1A or CPT1C or CPT1B. PMID 19578400.
- Decadienoyl Carnitine [cytosol] → Decadienoyl Carnitine [extracellular]. Transport of Decadienoyl Carnitine into the Extra Cellular Space, no gene assigned. PMID 21215187.
- L-carnitine + Sebacoyl Coenzyme A ⇌ CoA + Sebacoyl Carnitine in the cytosol. Production of Sebacoylcarnitine, encoded by CPT1A or CPT1C or CPT1B. PMID 20173117.
- Sebacoyl Carnitine [peroxisome] ⇌ Sebacoyl Carnitine [cytosol]. Transport of Sebacoyl Carnitine into Cytosol, encoded by SLC25A20.
- Sebacoyl Carnitine [cytosol] → Sebacoyl Carnitine [extracellular]. Transport of Sebacoyl Carnitine into Extra Cellular Space, no gene assigned. PMID 6959231, 3119938.
- L-carnitine + (S)-hydroxydecanoyl-CoA ⇌ CoA + 3-Hydroxydecanoylcarnitine in the cytosol. Production of 3-Ohdecanoylcarnitinec, encoded by CPT1A or CPT1C or CPT1B.
- 3-Hydroxydecanoylcarnitine [cytosol] → 3-Hydroxydecanoylcarnitine [extracellular]. Transport of 3-Hydroxydecanoyl Carnitine into Extra Cellular Space, no gene assigned.
- lauroyl-CoA + L-carnitine ⇌ CoA + Lauroyl Carnitine in the cytosol. Production of Dodecanoylcarnitine, encoded by CPT1A or CPT1C or CPT1B. PMID 12828998, 9498103, 3955080.
- Lauroyl Carnitine [cytosol] → Lauroyl Carnitine [extracellular]. Transport of Lauroyl Carnitine into Extra Cellular Space, no gene assigned. PMID 12828998, 9498103.
- L-carnitine + (2E)-dodecenoyl-CoA ⇌ CoA + Dodecenoyl Carnitine in the cytosol. Production of Dodecenoylcarnitine, encoded by CPT1A or CPT1C or CPT1B. PMID 18678604.
- Dodecenoyl Carnitine [cytosol] → Dodecenoyl Carnitine [extracellular]. Transport of Dodecenoyl Carnitine into Extra Cellular Space, no gene assigned.
- L-carnitine + (S)-3-hydroxydodecanoyl-CoA ⇌ CoA + 3-Hydroxydodecanoylcarnitine in the cytosol. Production of 3-Ohdodecanoylcarnitinec, encoded by CPT1A or CPT1C or CPT1B.
- 3-Hydroxydodecanoylcarnitine [cytosol] → 3-Hydroxydodecanoylcarnitine [extracellular]. Transport of 3-Hydroxydodecanoyl Carnitine into Extra Cellular Space, no gene assigned.
- L-carnitine + myristoyl-CoA ⇌ CoA + tetradecanoylcarnitine in the cytosol. Production of Myristoylcarnitine, encoded by CPT1A or CPT1C or CPT1B. PMID 19137688, 15653102, 12403251.
- L-carnitine + Tetradecenoyl Coenzyme A ⇌ CoA + Tetradecenoyl Carnitine in the cytosol. Production of Tetradecenoylcarnitine, encoded by CPT1A or CPT1C or CPT1B. PMID 19327992, 18670371, 15466478, 11433098.
- Tetradecenoyl Carnitine [cytosol] → Tetradecenoyl Carnitine [extracellular]. Transport of Tetradecenoyl Carnitine into Extra Cellular Space, no gene assigned.
- L-carnitine + Tetradecadienoyl Coenzyme A ⇌ CoA + Tetradecadienoyl Carnitine in the cytosol. Production of Tetradecadienoylcarnitine, encoded by CPT1A or CPT1C or CPT1B. PMID 11433098.
- Tetradecadienoyl Carnitine [cytosol] → Tetradecadienoyl Carnitine [extracellular]. Transport of Tetradecadienoyl Carnitine into Extra Cellular Space, no gene assigned.
- L-carnitine + 3-Hydroxy Trans5,8Tetradecadienoyl Coenzyme A ⇌ CoA + 3-Hydroxy Trans5,8Tetradecadienoyl Carnitine in the cytosol. Production of 3-Hydroxytetradeca Dienoyl Carnitine, encoded by CPT1A or CPT1C or CPT1B. PMID 21281499.
- 3-Hydroxy Trans5,8Tetradecadienoyl Carnitine [cytosol] → 3-Hydroxy Trans5,8Tetradecadienoyl Carnitine [extracellular]. Excretion of 3-Hydroxy Trans5,8Tetradecadienoyl Carnitine, no gene assigned. PMID 21281499.
- L-carnitine + (S)-3-hydroxytetradecanoyl-CoA ⇌ CoA + 3-Hydroxy-Tetradecanoyl Carnitine in the cytosol. Production of 3-Hydroxytetradecanoylcarnitine, encoded by CPT1A or CPT1C or CPT1B.
- 3-Hydroxy-Tetradecanoyl Carnitine [cytosol] → 3-Hydroxy-Tetradecanoyl Carnitine [extracellular]. Transport of 3-Hydroxy-Tetradecanoyl Carnitine into Extra Cellular Space, no gene assigned. PMID 20583174.
- L-carnitine + 3-Hydroxy Trans7,10-Hexadecadienoyl Coenzyme A ⇌ CoA + 3-Hydroxy Trans7,10-Hexadecadienoyl Carnitine in the cytosol. Production of 3-Hydroxy Hexadecadienoyl Carnitine, encoded by CPT1A or CPT1C or CPT1B. PMID 21281499.
- 3-Hydroxy Trans7,10-Hexadecadienoyl Carnitine [cytosol] → 3-Hydroxy Trans7,10-Hexadecadienoyl Carnitine [extracellular]. Excretion of 3-Hydroxy Trans7,10-Hexadecadienoyl Carnitine, no gene assigned. PMID 21281499.
- L-carnitine + Hexadecanedioyl Coenzyme A ⇌ CoA + Hexadecanedioic Acid Mono-L-Carnitine Ester in the cytosol. Production of Hexadecanedioylcarnitine, encoded by CPT1A or CPT1C or CPT1B. PMID 20173117.
- Hexadecanedioic Acid Mono-L-Carnitine Ester [cytosol] → Hexadecanedioic Acid Mono-L-Carnitine Ester [extracellular]. Transport of Hexadecanedioic Acid Mono-L-Carnitine Ester into Extra Cellular Space, no gene assigned.
- L-carnitine + 3-Hydroxyhexadecanoyl Coenzyme A ⇌ CoA + 3-Hydroxyhexadecanoylcarnitine in the cytosol. Production of 3-Hydroxyhexadecanoylcarnitinec, encoded by CPT1A or CPT1C or CPT1B.
- 3-Hydroxyhexadecanoylcarnitine [cytosol] → 3-Hydroxyhexadecanoylcarnitine [extracellular]. Transport of 3-Hydroxyhexadecanoyl Carnitine into Extra Cellular Space, no gene assigned.
- L-carnitine + 3-Hydroxyoctadecadienoyl Coenzyme A ⇌ CoA + 3-Hydroxyoctadecadienoylcarnitine in the cytosol. Production of 3-Hydroxyoctadecadienoylcarnitine, encoded by CPT1A or CPT1C or CPT1B.
- 3-Hydroxyoctadecadienoylcarnitine [cytosol] → 3-Hydroxyoctadecadienoylcarnitine [extracellular]. Transport of 3-Hydroxyoctadecadienoyl Carnitine into Extra Cellular Space, no gene assigned.
- L-carnitine + (S)-3-Hydroxyoctadecanoyl Coenzyme A ⇌ CoA + 3-Hydroxyoctadecanoyl Carnitine in the cytosol. Production of 3-Hydroxyoctadecanoylcarnitine, encoded by CPT1A or CPT1C or CPT1B. PMID 7977144.
- 3-Hydroxyoctadecanoyl Carnitine [cytosol] → 3-Hydroxyoctadecanoyl Carnitine [extracellular]. Transport of 3-Hydroxyoctadecanoyl Carnitine into Extra Cellular Space, no gene assigned.
- L-carnitine + (R)-3-hydroxybutanoyl-CoA ⇌ CoA + 3-Hydroxy Butyryl Carnitine in the cytosol. Production of 3-Hydroxybytyryl Carnitinec, encoded by CPT1A or CPT1C or CPT1B. PMID 17442642.
- 3-Hydroxy Butyryl Carnitine [cytosol] → 3-Hydroxy Butyryl Carnitine [extracellular]. Transport of 3-Hydroxy Butyryl Carnitine into Extra Cellular Space, no gene assigned. PMID 20157782, 11489939.
- L-carnitine + isovaleryl-CoA ⇌ CoA + Isovaleryl Carnitine in the cytosol. Production of Isovalerylcarnitine, encoded by CPT1A or CPT1C or CPT1B. PMID 20807522, 20591710.
- Isovaleryl Carnitine [cytosol] → Isovaleryl Carnitine [extracellular]. Transport of Isovaleryl Carnitine into the Extra Cellular Space, no gene assigned.
- L-carnitine + tiglyl-CoA ⇌ CoA + Tiglyl Carnitine in the cytosol. Production of Tiglylcarnitine, encoded by CPT1A or CPT1C or CPT1B. PMID 8930414, 14518824.
- Tiglyl Carnitine [cytosol] → Tiglyl Carnitine [extracellular]. Transport of Tiglyl Carnitine into the Extra Cellular Fluid, no gene assigned. PMID 20157782.
- hexanoyl-CoA + L-carnitine ⇌ CoA + Hexanoyl Carnitine in the cytosol. Production of Hexanoylcarnitine, encoded by CPT1A or CPT1C or CPT1B. PMID 8214594, 8496747, 8491807.
- Hexanoyl Carnitine [cytosol] → Hexanoyl Carnitine [extracellular]. Transport of Hexanoyl Carnitine into the Extra Cellular Fluid, no gene assigned.
- L-carnitine + Adipoyl Coenzyme A ⇌ CoA + Adipoyl Carnitine in the cytosol. Production of Adipoylcarnitine, encoded by CPT1A or CPT1C or CPT1B.
- Adipoyl Carnitine [peroxisome] ⇌ Adipoyl Carnitine [cytosol]. Transport of Adipoyl Carnitine into Cytosol, encoded by SLC25A20.
- Adipoyl Carnitine [cytosol] → Adipoyl Carnitine [extracellular]. Transport of Adipoyl Carnitine into the Extra Cellular Fluid, no gene assigned.
- L-carnitine + Octenoyl Coenzyme A ⇌ CoA + Octenoyl Carnitine in the cytosol. Production of Ocetenoylcarnitine, encoded by CPT1A or CPT1C or CPT1B.
- Octenoyl Carnitine [cytosol] → Octenoyl Carnitine [extracellular]. Transport of Octenoyl Carnitine into the Extra Cellular Space, no gene assigned.
- L-carnitine + Suberyl Coenzyme A ⇌ CoA + Suberyl Carnitine in the cytosol. Production of Suberylcarnitine, encoded by CPT1A or CPT1C or CPT1B.
- Suberyl Carnitine [cytosol] → Suberyl Carnitine [extracellular]. Transport of Suberyl Carnitine into the Extra Cellular Space, no gene assigned. PMID 6959231.
- Suberyl Carnitine [peroxisome] ⇌ Suberyl Carnitine [cytosol]. Transport of Suberyl Carnitine into Cytosol, encoded by SLC25A20.
- L-carnitine + Dodecanedioyl Coenzyme A ⇌ CoA + Dodecanedioyl Carnitine in the cytosol. Formation of Dodecanedioyl Carnitine, encoded by CPT1A or CPT1C or CPT1B.
- Dodecanedioyl Carnitine [cytosol] → Dodecanedioyl Carnitine [extracellular]. Excretion of Dodecanedioyl Carnitine, no gene assigned.
- Dodecanedioyl Carnitine [peroxisome] ⇌ Dodecanedioyl Carnitine [cytosol]. Transport of Dodecanedioyl Carnitine into Cytosol, encoded by SLC25A20.
- L-carnitine + malonyl-CoA ⇌ CoA + Malonyl Carnitine in the cytosol. Malonylcoa->Malonylcarnitine, encoded by CPT1A or CPT1C or CPT1B. PMID 12651823, 18192268.
- Malonyl Carnitine [cytosol] → Malonyl Carnitine [extracellular]. Transport of Malonyl Carnitine into Extra Cellular Space, no gene assigned.
- L-carnitine + succinyl-CoA ⇌ CoA + Succinyl Carnitine in the cytosol. Succ->C4Dcc, encoded by CPT1A or CPT1C or CPT1B. PMID 15060085.
- Succinyl Carnitine [peroxisome] ⇌ Succinyl Carnitine [cytosol]. Transport of Succinyl Carnitine into Cytosol, encoded by SLC25A20.
- Succinyl Carnitine [cytosol] → Succinyl Carnitine [extracellular]. Transport of Succinyl Carnitine into the Extra Cellular Space, no gene assigned.
- H+ + L-carnitine + glutaryl-CoA ⇌ CoA + Glutaryl Carnitine in the cytosol. Production of Glutaryl Carnitine, encoded by CPT1A or CPT1C or CPT1B. PMID 16602100.
- Glutaryl Carnitine [cytosol] → Glutaryl Carnitine [extracellular]. Transport of Glutaryl Carnitine into the Extra Cellular Fluid, no gene assigned.
- L-carnitine + 3-Hydroxyisovaleryl Coenzyme A ⇌ CoA + 3-Hydroxy-Isovaleryl Carnitine in the cytosol. (3-Hydroxyisovalerylcoa->3-Hydroxyisovalerylcarnitine), encoded by CPT1A or CPT1C or CPT1B.
- 3-Hydroxy-Isovaleryl Carnitine [cytosol] → 3-Hydroxy-Isovaleryl Carnitine [extracellular]. Transport of 3-Hydroxy-Isovaleryl Carnitine into Extra Cellular Space, no gene assigned.
- L-carnitine + 11-Octadecenoyl Coenzyme A ⇌ CoA + 11-Octadecenoyl Carnitine in the cytosol. Transport of 11-Octadecenoyl Carnitine into the Mitochondrial Matrix, encoded by CPT1A or CPT1C or CPT1B.
- 11-Octadecenoyl Carnitine [cytosol] ⇌ 11-Octadecenoyl Carnitine [mitochondria]. Transport of 11-Octadecenoyl Carnitine into the Mitochondrial Matrix, encoded by SLC25A20.
- L-carnitine + Octadecenoyl Coenzyme A ⇌ CoA + Octadecenoyl Carnitine (Hypothetical, Position Of Double Bond Unknown) in the cytosol. Transport of Octadecenoyl Coenzyme A into Mitochondrial Matrix, encoded by CPT1A or CPT1C or CPT1B.
- Octadecenoyl Carnitine (Hypothetical, Position Of Double Bond Unknown) [cytosol] ⇌ Octadecenoyl Carnitine (Hypothetical, Position Of Double Bond Unknown) [mitochondria]. Transport of Octadecenoyl Coenzyme A into Mitochondrial Matrix, encoded by SLC25A20.
- 5 CoA + 2 FAD + 5 H2O + linolenoyl-CoA + 5 NAD+ → 5 acetyl-CoA + 2 FADH2 + 5 H+ + 5 NADH + octanoyl-CoA in the mitochondria. Beta Oxidation of Fatty Acid (EC 4.2.1.74), encoded by ACADM or ACADS.
- CoA + FAD + H2O + linolenoyl-CoA + NAD+ → acetyl-CoA + FADH2 + H+ + NADH + 7,10,13-Hexadecatrienoyl Coenzyme A in the mitochondria. Fatty Acid Beta Oxidation (C18:3->C16:3), Mitochondrial, encoded by ACADVL and HADHA and HADHB. PMID 20195903, 20490924.
- CoA + FAD + H2O + NAD+ + 7,10,13-Hexadecatrienoyl Coenzyme A → acetyl-CoA + FADH2 + H+ + NADH + 5,8,11-Tetradecatrienoyl Coenzyme A in the mitochondria. Fatty Acid Beta Oxidation (C16:3->C14:3), Mitochondrial, encoded by ACADVL and HADHA and HADHB. PMID 20195903, 20490924.
- CoA + FAD + H2O + NAD+ + 5,8,11-Tetradecatrienoyl Coenzyme A → acetyl-CoA + FADH2 + H+ + NADH + 3,6,9-Dodecatrienoyl Coenzyme A in the mitochondria. Fatty Acid Beta Oxidation (C14:3->C12:3), Mitochondrial, encoded by ACADVL and HADHA and HADHB. PMID 20195903, 20490924.
- 3,6,9-Dodecatrienoyl Coenzyme A → 2,6,9-Dodecatrienoyl Coenzyme A in the mitochondria. Isomerization (C12:3), Mitochondrial, encoded by ECI1.
- CoA + H2O + NAD+ + 2,6,9-Dodecatrienoyl Coenzyme A → acetyl-CoA + H+ + NADH + 4,7-Decadienoyl Coenzyme A in the mitochondria. Fatty Acid Beta Oxidation (C12:3->C10:2), Mitochondrial, encoded by ECHS1 and HADH and ACAA2. PMID 20195903, 20490924.
- FAD + 4,7-Decadienoyl Coenzyme A → FADH2 + 2,4,7-Decatrienoyl Coenzyme A in the mitochondria. Fatty Acid Beta Oxidation (C10:2->C10:3), Mitochondrial, encoded by ACADM. PMID 15337167.
- H+ + NADPH + 2,4,7-Decatrienoyl Coenzyme A → NADP+ + 3,7-Decadienoyl Coenzyme A in the mitochondria. Fatty Acid Beta Oxidation (C10:3->C10:2), Mitochondrial, encoded by DECR1. PMID 7818482.
- 3,7-Decadienoyl Coenzyme A → 2,7-Decadienoyl Coenzyme A in the mitochondria. Isomerization (C10:2), Mitochondrial, encoded by ECI1.
- CoA + H2O + NAD+ + 2,7-Decadienoyl Coenzyme A → acetyl-CoA + H+ + NADH + 5-Octenoyl Coenzyme A in the mitochondria. Fatty Acid Beta Oxidation (C10:2->C8:1), Mitochondrial, encoded by ECHS1 and HADH and ACAA2. PMID 20195903, 20490924.
- CoA + FAD + H2O + NAD+ + 5-Octenoyl Coenzyme A → acetyl-CoA + FADH2 + H+ + NADH + 3-Hexenoyl Coenzyme A in the mitochondria. Fatty Acid Beta Oxidation (C8:1->C6:1), Mitochondrial, encoded by ACADM and ECHS1 and HADH and ACAA2. PMID 20195903, 20490924.
- 3-Hexenoyl Coenzyme A → (2E)-hexenoyl-CoA in the mitochondria. Isomerization (C6:1), Mitochondrial, encoded by ECI1.
- H2O + 7,10,13-Hexadecatrienoyl Coenzyme A → CoA + H+ + (Z,Z,Z)-7,10,13-Hexadecatrienoic Acid in the mitochondria. Hydrolysis of 7, 10, 13-Hexadecatrienoylcoa to 7, 10, 13-Hexadecatrienoic Acid (EC 3.1.2.2), encoded by ACOT7 or ACOT8 or ACOT13 or ACOT2. PMID 11755680.
- 5 CoA + 4 FAD + 5 H2O + 5 NAD+ + oleoyl-CoA → 5 acetyl-CoA + 4 FADH2 + 5 H+ + 5 NADH + octanoyl-CoA in the mitochondria. Beta Oxidation Fatty Acid (EC 4.2.1.74), encoded by ACADM or ACADS.
- ATP + CoA + elaidate ⇌ (2E)-octadecenoyl-CoA + AMP + PPi in the cytosol. Fatty-Acid- Coenzyme A Ligase (EC 6.2.1.3), encoded by ACSL1. PMID 15292367.
- ATP + CoA + Phytanate ⇌ AMP + phytanoyl-CoA + PPi in the cytosol. Fatty-Acid- Coenzyme A Ligase (EC 6.2.1.3), encoded by SLC27A2.
- ATP + CoA + butyrate → AMP + butyryl-CoA + PPi in the mitochondria. Fatty-Acid- Coenzyme A Ligase (Butanoate), Mitochondrial (EC 6.2.1.2), encoded by ACSM1. PMID 11470804, 3297476.
- CoA + H2O + NAD+ + 4,8-Dimethylnonanoyl Coenzyme A → acetyl-CoA + 3 H+ + NADH + 2,6-Dimethylheptanoyl Coenzyme A in the mitochondria. Beta Oxidation of Long Chain Fatty Acid (EC 1.3.99.3), encoded by ACADM. PMID 9819701.
- 7 CoA + 7 FAD + 7 H2O + heptadecanoyl-CoA + 7 NAD+ → 7 acetyl-CoA + 7 FADH2 + 7 H+ + 7 NADH + propanoyl-CoA in the mitochondria. Beta Oxidation of Long Chain Fatty Acid (Odd Chain) (EC 1.3.99.3), encoded by ACADM. PMID 2565344.
- (6Z,9Z)-octadecadienoyl-CoA + 5 CoA + 3 FAD + 5 H2O + 5 NAD+ → 5 acetyl-CoA + 3 FADH2 + 5 H+ + 5 NADH + octanoyl-CoA in the mitochondria. Beta Oxidation of Fatty Acid (EC 4.2.1.74), encoded by ACADM or ACADS.
- CoA + eicosanoyl-CoA + FAD + H2O + NAD+ → acetyl-CoA + FADH2 + H+ + NADH + stearoyl-CoA in the mitochondria. Beta Oxidation of Long Chain Fatty Acid (EC 4.2.1.74), encoded by ACADM or ACADS.
- CoA + FAD + H2O + NAD+ + stearoyl-CoA → acetyl-CoA + FADH2 + H+ + NADH + palmitoyl-CoA in the mitochondria. Beta Oxidation of Long Chain Fatty Acid (EC 1.3.99.3), encoded by ACADM or ACADS. PMID 2565344, 3035565.
- 7 CoA + 7 FAD + 7 H2O + 7 NAD+ + palmitoyl-CoA → 8 acetyl-CoA + 7 FADH2 + 7 H+ + 7 NADH in the mitochondria. Beta Oxidation of Long Chain Fatty Acid (EC 1.3.99.3), encoded by ACADM or ACADS. PMID 2565344, 3035565.
- 4 CoA + 4 FAD + 4 H2O + 4 NAD+ + palmitoyl-CoA → 4 acetyl-CoA + 4 FADH2 + 4 H+ + 4 NADH + octanoyl-CoA in the mitochondria. Beta Oxidation of Long Chain Fatty Acid (EC 4.2.1.74), encoded by ACADM or ACADS.
- palmitoyl-CoA + ubiquinone → (2E)-hexadecenoyl-CoA + ubiquinol in the mitochondria. Palmitoyl Coenzyme A:Oxygen 2-Oxidoreductase (EC 1.3.99.3), encoded by ACADVL or ACOX3 or ACADL or ACADM or ACOX1. PMID 17603022, 1774065, 3597357, 6240978, 7876265.
- CoA + FAD + H2O + NAD+ + palmitoyl-CoA → acetyl-CoA + FADH2 + H+ + myristoyl-CoA + NADH in the mitochondria. Fatty Acid Beta Oxidation (C16->C14), Mitochondrial, encoded by ACADVL and HADHA and HADHB. PMID 20195903, 20490924.
- 6 CoA + 6 FAD + 6 H2O + myristoyl-CoA + 6 NAD+ → 7 acetyl-CoA + 6 FADH2 + 6 H+ + 6 NADH in the mitochondria. Beta Oxidation of Long Chain Fatty Acid (EC 1.3.99.3), encoded by ACADM or ACADS. PMID 2565344.
- myristoyl-CoA + NADP+ ⇌ (2E)-tetradecenoyl-CoA + H+ + NADPH in the mitochondria. Trans-Tetradec-2-Enoyl Coenzyme A Reductase (EC 1.3.1.38), encoded by PECR or MECR. PMID 12654921.
- myristoyl-CoA + ubiquinone → (2E)-tetradecenoyl-CoA + ubiquinol in the mitochondria. Acyl-CoA Oxidase (EC 1.3.3.6), encoded by ACOX3 or ACOX1. PMID 17603022, 1774065, 3597357, 6240978, 7876265.
- CoA + FAD + H2O + myristoyl-CoA + NAD+ → acetyl-CoA + FADH2 + H+ + lauroyl-CoA + NADH in the mitochondria. Fatty Acid Beta Oxidation (C14->C12), Mitochondrial, encoded by ACADVL and HADHA and HADHB. PMID 20195903, 20490924.
- lauroyl-CoA + NADP+ ⇌ (2E)-dodecenoyl-CoA + H+ + NADPH in the mitochondria. Trans-Dodec-2-Enoyl Coenzyme A Reductase (EC 1.3.1.38), encoded by PECR or MECR. PMID 12654921.
- lauroyl-CoA + ubiquinone → (2E)-dodecenoyl-CoA + ubiquinol in the mitochondria. Acyl-CoA Oxidase (EC 1.3.3.6), encoded by ACOX3 or ACOX1. PMID 17603022, 1774065, 3597357, 6240978, 7876265.
- CoA + FAD + H2O + lauroyl-CoA + NAD+ → acetyl-CoA + decanoyl-CoA + FADH2 + H+ + NADH in the mitochondria. Fatty Acid Beta Oxidation (C12->C10), Mitochondrial, encoded by ACADM and ECHS1 and HADH and ACAA2. PMID 20195903, 20490924.
- decanoyl-CoA + NADP+ ⇌ (2E)-decenoyl-CoA + H+ + NADPH in the mitochondria. Trans-Dec-2-Enoyl Coenzyme A Reductase (EC 1.3.1.38), encoded by PECR or MECR. PMID 12654921.
- (2E)-decenoyl-CoA + CoA + H2O + NAD+ → acetyl-CoA + H+ + NADH + octanoyl-CoA in the mitochondria. Fatty Acid Beta Oxidation (C10:1->C8), Mitochondrial, encoded by ECHS1 and HADH and ACAA2. PMID 20195903, 20490924.
- decanoyl-CoA + ubiquinone → (2E)-decenoyl-CoA + ubiquinol in the mitochondria. Acyl-CoA Oxidase (EC 1.3.3.6), encoded by ACOX3 or ACOX1. PMID 17603022, 1774065, 3597357, 6240978, 7876265.
- decanoyl-CoA + FAD + H2O → (S)-hydroxydecanoyl-CoA + FADH2 in the mitochondria. Fatty Acid Beta Oxidation (C10->Ohc10), Mitochondrial, encoded by ACADM and ECHS1. PMID 1730577, 1912723, 7318031.